A KEGG organism pathway
Organism: Salmonella enterica subsp. enterica serovar Newport USMARC-S3124.1 (Prokaryotes > Bacteria > Enterobacteria > Salmonella) (part 6 of 10)
Genes are placed on KEGG's reference pathway by orthology. The organism may not use every step.

## Reaction sequence 84 (genes listed for only part of it)
Step 3: Phosphoenolpyruvate <=> Oxaloacetate. Orthophosphate + Oxaloacetate <=> H2O + Phosphoenolpyruvate + CO2 (R00345, EC 4.1.1.31). Catalysed by phosphoenolpyruvate carboxylase: SN31241_45670.
Step 4: Oxaloacetate <=> (S)-Malate. Reaction R00342 (SN31241_44830), as in step 10 of reaction sequence 6.
Step 5: (S)-Malate <=> Fumarate. Reaction R01082 (SN31241_24600, SN31241_25360, SN31241_6190, SN31241_17610, SN31241_17600, SN31241_25370, SN31241_41930), as in step 9 of reaction sequence 6.
Step 6: Fumarate <=> Succinate. Reaction R02164 (SN31241_17330, SN31241_17340, SN31241_17310, SN31241_17320, SN31241_7320, SN31241_7310, SN31241_7300, SN31241_7290), as in step 8 of reaction sequence 6.
Step 7: Succinate <=> Succinyl-CoA. Reaction R00405 (SN31241_17380, SN31241_17370), as in step 7 of reaction sequence 6.
Step 8: Succinyl-CoA <=> 2-Oxoglutarate. Reaction R01197. No gene is listed for this step.
Step 9: 2-Oxoglutarate <=> Isocitrate. Reaction R00267 (SN31241_23060), as in step 3 of reaction sequence 6.
Step 10: Isocitrate <=> cis-Aconitate. Reaction R01900 (SN31241_27940, SN31241_11450), as in step 2 of reaction sequence 6.
Step 11: cis-Aconitate <=> Citrate. Reaction R01325 (SN31241_27940, SN31241_11450), as in step 2 of reaction sequence 6.
Step 12: Citrate <=> (3S)-Citryl-CoA. Reaction R01322. No gene is listed for this step.
Step 13: (3S)-Citryl-CoA <=> Oxaloacetate + Acetyl-CoA. Reaction R00354. No gene is listed for this step.

## Reaction sequence 85 (genes listed for only part of it)
Step 1: Uroporphyrinogen III <=> Precorrin 2. Reaction R03194 (SN31241_4100, SN31241_47890), as in step 6 of reaction sequence 23.
Step 2: Precorrin 2 <=> Precorrin 3A. S-Adenosyl-L-methionine + Precorrin 2 <=> S-Adenosyl-L-homocysteine + Precorrin 3A + H+ (R03948, EC 2.1.1.130). Catalysed by precorrin-2/cobalt-factor-2 C20-methyltransferase: SN31241_31250.
Step 3: Precorrin 3A <=> Precorrin 3B. Reaction R05217. No gene is listed for this step.
Step 4: Precorrin 3B <=> Precorrin 4. S-Adenosyl-L-methionine + Precorrin 3B <=> S-Adenosyl-L-homocysteine + Precorrin 4 (R05180, EC 2.1.1.131). Catalysed by precorrin-3B C17-methyltransferase / cobalt-factor III methyltransferase: SN31241_31280.
Step 5: Precorrin 4 <=> Precorrin 5. S-Adenosyl-L-methionine + Precorrin 4 <=> S-Adenosyl-L-homocysteine + Precorrin 5 (R05181, EC 2.1.1.133). Catalysed by precorrin-4/cobalt-precorrin-4 C11-methyltransferase: SN31241_31300.
Step 6: Precorrin 5 <=> Precorrin 6X. Reaction R05219. No gene is listed for this step.
Step 7: Precorrin 6X <=> Precorrin 6Y. Precorrin 6Y + NADP+ <=> Precorrin 6X + NADPH + H+ (R05150, EC 1.3.1.54). Catalysed by precorrin-6A/cobalt-precorrin-6A reductase: SN31241_31270.
Step 8: Precorrin 6Y <=> Precorrin 8X. Reaction R05149. No gene is listed for this step.
Step 9: Precorrin 8X <=> Hydrogenobyrinate (R05177, EC 5.4.99.61). Catalysed by precorrin-8X/cobalt-precorrin-8 methylmutase: SN31241_31340.
Step 10: Hydrogenobyrinate <=> Hydrogenobyrinate a,c diamide. Hydrogenobyrinate + 2 L-Glutamine + 2 ATP + 2 H2O <=> Hydrogenobyrinate a,c diamide + 2 Orthophosphate + 2 L-Glutamate + 2 ADP (R05224, EC 6.3.5.9). Catalysed by cobyrinic acid a,c-diamide synthase: SN31241_31360.
Step 11: Hydrogenobyrinate a,c diamide <=> Cob(II)yrinate a,c diamide. Reaction R05227. No gene is listed for this step.

## Reaction sequence 86 (genes listed for only part of it)
Step 1: L-Aspartate <=> Iminoaspartate. L-Aspartate + Oxygen <=> Iminoaspartate + Hydrogen peroxide (R00481, EC 1.4.3.16). Catalysed by L-aspartate oxidase: SN31241_37560.
Step 2: Iminoaspartate <=> Quinolinate. Reaction R04292. No gene is listed for this step.
Step 3: Quinolinate <=> Nicotinate D-ribonucleotide. Nicotinate D-ribonucleotide + Diphosphate + CO2 <=> Quinolinate + 5-Phospho-alpha-D-ribose 1-diphosphate (R03348, EC 2.4.2.19). Catalysed by nicotinate-nucleotide pyrophosphorylase (carboxylating): SN31241_11310.
Step 4: Nicotinate D-ribonucleotide <=> Deamino-NAD+. ATP + Nicotinate D-ribonucleotide <=> Diphosphate + Deamino-NAD+ (R03005, EC 2.7.7.1, 2.7.7.18). Catalysed by nicotinate-nucleotide adenylyltransferase: SN31241_16510; HTH-type transcriptional regulator, transcriptional repressor of NAD biosynthesis genes: SN31241_9570.
Step 5: Deamino-NAD+ <=> NAD+. ATP + Deamino-NAD+ + Ammonia <=> AMP + Diphosphate + NAD+ (R00189, EC 6.3.1.5). Catalysed by NAD+ synthase: SN31241_23840.

## Reaction sequence 87 (genes listed for only part of it)
Step 1: D-Galacturonate <=> D-Tagaturonate (R01983, EC 5.3.1.12). Catalysed by glucuronate isomerase: SN31241_42640.
Step 2: D-Tagaturonate <=> D-Altronate. Reaction R02555. No gene is listed for this step.
Step 3: D-Altronate <=> 2-Dehydro-3-deoxy-D-gluconate. D-Altronate <=> 2-Dehydro-3-deoxy-D-gluconate + H2O (R01540, EC 4.2.1.7). Catalysed by altronate dehydratase small subunit: SN31241_16550; altronate dehydratase large subunit: SN31241_16560.
Step 4: 2-Dehydro-3-deoxy-D-gluconate <=> 2-Dehydro-3-deoxy-6-phospho-D-gluconate. Reaction R01541 (SN31241_2760), as in step 4 of reaction sequence 40.
Step 5: 2-Dehydro-3-deoxy-6-phospho-D-gluconate <=> Pyruvate + D-Glyceraldehyde 3-phosphate. Reaction R05605 (SN31241_29830, SN31241_1120), as in step 5 of reaction sequence 40.

## Reaction sequence 88 (genes listed for only part of it)
Step 1: AMP <=> IMP. Reaction R00181. No gene is listed for this step.
Step 2: IMP <=> Inosine. IMP + H2O <=> Inosine + Orthophosphate (R01126, EC 3.1.3.5, 3.1.3.-). Catalysed by 5'-nucleotidase: SN31241_16800; 5'/3'-nucleotidase: SN31241_40210; 5'-nucleotidase / UDP-sugar diphosphatase: SN31241_14990; GMP/IMP 5'-nucleotidase: SN31241_3910.
Step 3: From the substrate of step 1: AMP <=> Adenosine. AMP + H2O <=> Adenosine + Orthophosphate (R00183, EC 3.1.3.5). Catalysed by 5'-nucleotidase: SN31241_16800; 5'/3'-nucleotidase: SN31241_40210; 5'-nucleotidase / UDP-sugar diphosphatase: SN31241_14990.
Step 4: Adenosine <=> Inosine. Adenosine + H2O <=> Inosine + Ammonia (R01560, EC 3.5.4.4). Catalysed by adenosine deaminase: SN31241_25310; purine-nucleoside/S-methyl-5'-thioadenosine phosphorylase / adenosine deaminase: SN31241_37740.
Step 5: Inosine <=> Hypoxanthine. Inosine + Orthophosphate <=> Hypoxanthine + alpha-D-Ribose 1-phosphate (R01863, EC 2.4.2.1). Catalysed by purine-nucleoside phosphorylase: SN31241_35270; purine-nucleoside phosphorylase: SN31241_9450; purine-nucleoside/S-methyl-5'-thioadenosine phosphorylase / adenosine deaminase: SN31241_37740; purine/pyrimidine-nucleoside phosphorylase: SN31241_13890.
Step 6: Hypoxanthine <=> Xanthine. Reaction R01768 or R01769. No gene is listed for this step.
Step 7: Xanthine <=> Urate. Reaction R02103 or R02107. No gene is listed for this step.

## Reaction sequence 89 (genes listed for only part of it)
Step 1: L-Glutamate <=> 4-Aminobutanoate. Reaction R00261. No gene is listed for this step.
Step 2: 4-Aminobutanoate <=> Succinate semialdehyde. 4-Aminobutanoate + 2-Oxoglutarate <=> Succinate semialdehyde + L-Glutamate (R01648, EC 2.6.1.19). Catalysed by 4-aminobutyrate aminotransferase / (S)-3-amino-2-methylpropionate transaminase / 5-aminovalerate transaminase: SN31241_38820.
Step 3: Succinate semialdehyde <=> Succinate. Succinate semialdehyde + NAD+ + H2O <=> Succinate + NADH + H+ (R00713, EC 1.2.1.16, 1.2.1.24). Catalysed by succinate-semialdehyde dehydrogenase / glutarate-semialdehyde dehydrogenase: SN31241_38810, SN31241_8960; succinate-semialdehyde dehydrogenase: SN31241_25970. Alternatively: Succinate semialdehyde + NADP+ + H2O <=> Succinate + NADPH + H+ (R00714, EC 1.2.1.16, 1.2.1.79). Catalysed by succinate-semialdehyde dehydrogenase / glutarate-semialdehyde dehydrogenase: SN31241_38810, SN31241_8960; succinate-semialdehyde dehydrogenase: SN31241_25970.

## Reaction sequence 90 (genes listed for only part of it)
Step 1: Tetrahydrofolate <=> 5,10-Methylenetetrahydrofolate. 5,10-Methylenetetrahydrofolate + Glycine + H2O <=> Tetrahydrofolate + L-Serine (R00945, EC 2.1.2.1). Catalysed by glycine hydroxymethyltransferase: SN31241_36640.
Step 2: 5,10-Methylenetetrahydrofolate <=> 5,10-Methenyltetrahydrofolate. 5,10-Methylenetetrahydrofolate + NADP+ <=> 5,10-Methenyltetrahydrofolate + NADPH (R01220, EC 1.5.1.5). Catalysed by methylenetetrahydrofolate dehydrogenase (NADP+) / methenyltetrahydrofolate cyclohydrolase: SN31241_15480.
Step 3: 5,10-Methenyltetrahydrofolate <=> 10-Formyltetrahydrofolate. 5,10-Methenyltetrahydrofolate + H2O <=> 10-Formyltetrahydrofolate + H+ (R01655, EC 3.5.4.9). Catalysed by methylenetetrahydrofolate dehydrogenase (NADP+) / methenyltetrahydrofolate cyclohydrolase: SN31241_15480.
Step 4: 10-Formyltetrahydrofolate <=> Tetrahydrofolate. Reaction R00943. No gene is listed for this step.

## Reaction sequence 91 (genes listed for only part of it)
Step 1: Pyruvate <=> (R)-2-Methylmalate. Reaction R07399. No gene is listed for this step.
Step 2: (R)-2-Methylmalate <=> 2-Methylmaleate. (R)-2-Methylmalate <=> 2-Methylmaleate + H2O (R03896, EC 4.2.1.35). Catalysed by 3-isopropylmalate/(R)-2-methylmalate dehydratase large subunit: SN31241_10950, SN31241_13260; 3-isopropylmalate/(R)-2-methylmalate dehydratase small subunit: SN31241_10940, SN31241_13270.
Step 3: 2-Methylmaleate <=> D-erythro-3-Methylmalate. 2-Methylmaleate + H2O <=> D-erythro-3-Methylmalate (R03898, EC 4.2.1.35). Catalysed by 3-isopropylmalate/(R)-2-methylmalate dehydratase large subunit: SN31241_10950, SN31241_13260; 3-isopropylmalate/(R)-2-methylmalate dehydratase small subunit: SN31241_10940, SN31241_13270.
Step 4: D-erythro-3-Methylmalate <=> 2-Oxobutanoate. 2-Oxobutanoate + CO2 + NADH + H+ <=> D-erythro-3-Methylmalate + NAD+ (R00994, EC 1.1.1.85). Catalysed by 3-isopropylmalate dehydrogenase: SN31241_10960.

## Reaction sequence 92 (genes listed for only part of it)
Step 1: L-Methionine <=> S-Adenosyl-L-methionine. Orthophosphate + Diphosphate + S-Adenosyl-L-methionine <=> ATP + L-Methionine + H2O (R00177, EC 2.5.1.6). Catalysed by S-adenosylmethionine synthetase: SN31241_42120.
Step 2: S-Adenosyl-L-methionine <=> S-Adenosyl-L-homocysteine. Reaction R10404. No gene is listed for this step.
Step 3: S-Adenosyl-L-homocysteine <=> S-Ribosyl-L-homocysteine. S-Adenosyl-L-homocysteine + H2O <=> S-Ribosyl-L-homocysteine + Adenine (R00194, EC 3.2.2.9). Catalysed by adenosylhomocysteine nucleosidase: SN31241_12010.
Step 4: S-Ribosyl-L-homocysteine <=> L-Homocysteine. S-Ribosyl-L-homocysteine <=> (S)-4,5-Dihydroxypentane-2,3-dione + L-Homocysteine (R01291, EC 4.4.1.21). Catalysed by S-ribosylhomocysteine lyase: SN31241_39110.
Step 5: L-Homocysteine <=> L-Cystathionine. Reaction R10305. No gene is listed for this step.
Step 6: L-Cystathionine <=> L-Cysteine. Reaction R01001. No gene is listed for this step.

## Reaction sequence 93 (genes listed for only part of it)
Step 1: GTP <=> (8S)-3',8-Cyclo-7,8-dihydroguanosine 5'-triphosphate. Reaction R09394. No gene is listed for this step.
Step 2: (8S)-3',8-Cyclo-7,8-dihydroguanosine 5'-triphosphate <=> Precursor Z. Reaction R11372. No gene is listed for this step.
Step 3: Precursor Z <=> Molybdopterin. Precursor Z + 2 Thiocarboxy-[sulfur-carrier protein] <=> Molybdopterin + 2 Sulfur-carrier protein (R09395, EC 2.8.1.12). Catalysed by molybdopterin synthase catalytic subunit: SN31241_18540.
Step 4: Molybdopterin <=> Adenylated molybdopterin. ATP + Molybdopterin <=> Diphosphate + Adenylated molybdopterin (R09726, EC 2.7.7.75). Catalysed by molybdopterin adenylyltransferase: SN31241_9830.
Step 5: Adenylated molybdopterin <=> Molybdoenzyme molybdenum cofactor. Adenylated molybdopterin + Molybdate <=> Molybdoenzyme molybdenum cofactor + AMP + H2O (R09735, EC 2.10.1.1). Catalysed by molybdopterin molybdotransferase: SN31241_18970.

## Reaction sequence 94 (genes listed for only part of it)
Step 1: GMP <=> Guanosine. GMP + H2O <=> Guanosine + Orthophosphate (R01227, EC 3.1.3.5, 3.1.3.-). Catalysed by 5'-nucleotidase: SN31241_16800; 5'/3'-nucleotidase: SN31241_40210; 5'-nucleotidase / UDP-sugar diphosphatase: SN31241_14990; GMP/IMP 5'-nucleotidase: SN31241_3910.
Step 2: Guanosine <=> Guanine. Guanosine + Orthophosphate <=> Guanine + alpha-D-Ribose 1-phosphate (R02147, EC 2.4.2.1). Catalysed by purine-nucleoside phosphorylase: SN31241_35270; purine-nucleoside phosphorylase: SN31241_9450; purine-nucleoside/S-methyl-5'-thioadenosine phosphorylase / adenosine deaminase: SN31241_37740; purine/pyrimidine-nucleoside phosphorylase: SN31241_13890.
Step 3: Guanine <=> Xanthine. Reaction R01676. No gene is listed for this step.
Step 4: Xanthine <=> Urate. Reaction R02103 or R02107. No gene is listed for this step.

## Reaction sequence 95 (genes listed for only part of it)
Step 1: Sedoheptulose 7-phosphate <=> D-glycero-alpha-D-manno-Heptose 7-phosphate (R09769, EC 5.3.1.28). Catalysed by D-sedoheptulose 7-phosphate isomerase: SN31241_13070.
Step 2: D-glycero-alpha-D-manno-Heptose 7-phosphate <=> D-glycero-alpha-D-manno-Heptose 1,7-bisphosphate. Reaction R09770. No gene is listed for this step.
Step 3: D-glycero-alpha-D-manno-Heptose 1,7-bisphosphate <=> D-glycero-alpha-D-manno-Heptose 1-phosphate. D-glycero-alpha-D-manno-Heptose 1,7-bisphosphate + H2O <=> D-glycero-alpha-D-manno-Heptose 1-phosphate + Orthophosphate (R09771, EC 3.1.3.83). Catalysed by D-glycero-D-manno-heptose 1,7-bisphosphate phosphatase: SN31241_12430.
Step 4: D-glycero-alpha-D-manno-Heptose 1-phosphate <=> GDP-D-glycero-alpha-D-manno-heptose. Reaction R09772. No gene is listed for this step.

## Further reactions
* 3-Oxopropanoate <=> 3-Hydroxypropanoate. 3-Hydroxypropanoate + NADP+ <=> 3-Oxopropanoate + NADPH + H+ (R09289, EC 1.1.1.-). Catalysed by 3-hydroxy acid dehydrogenase / malonic semialdehyde reductase: SN31241_25830.
* 3-Hydroxypropionyl-CoA <=> Propenoyl-CoA. 3-Hydroxypropionyl-CoA <=> Propenoyl-CoA + H2O (R03045, EC 4.2.1.17). Catalysed by 3-hydroxyacyl-CoA dehydrogenase / enoyl-CoA hydratase / 3-hydroxybutyryl-CoA epimerase: SN31241_34960; 3-hydroxyacyl-CoA dehydrogenase / enoyl-CoA hydratase / 3-hydroxybutyryl-CoA epimerase / enoyl-CoA isomerase: SN31241_47460.
* Propenoyl-CoA <=> Propanoyl-CoA. Propanoyl-CoA + NADP+ <=> Propenoyl-CoA + NADPH + H+ (R00919, EC 1.3.1.-). Catalysed by acrylyl-CoA reductase (NADPH): SN31241_45000.
* 3-Methylfumaryl-CoA <=> (3S)-Citramalyl-CoA. 3-Methylfumaryl-CoA + H2O <=> (3S)-Citramalyl-CoA (R09282, EC 4.2.1.153). Catalysed by 3-methylfumaryl-CoA hydratase: SN31241_19100.
* (3S)-Citramalyl-CoA <=> Acetyl-CoA + Pyruvate (R00237, EC 4.1.3.25). Catalysed by (S)-citramalyl-CoA lyase: SN31241_42440.
* Acetaldehyde <=> Acetyl-CoA. Acetaldehyde + CoA + NAD+ <=> Acetyl-CoA + NADH + H+ (R00228, EC 1.2.1.10). Catalysed by aldehyde dehydrogenase: SN31241_35680; acetaldehyde dehydrogenase / alcohol dehydrogenase: SN31241_28320.
* Propanal <=> Propanoyl-CoA. Propanal + NAD+ + CoA <=> Propanoyl-CoA + NADH + H+ (R09097, EC 1.2.1.87). Catalysed by propionaldehyde dehydrogenase: SN31241_31520.
* 3-Oxo-OPC8-CoA <=> OPC6-CoA. OPC6-CoA + Acetyl-CoA <=> CoA + 3-Oxo-OPC8-CoA (R07891, EC 2.3.1.16). Catalysed by acetyl-CoA acyltransferase: SN31241_34970, SN31241_47470.
* 3-Oxo-OPC6-CoA <=> OPC4-CoA. OPC4-CoA + Acetyl-CoA <=> CoA + 3-Oxo-OPC6-CoA (R07895, EC 2.3.1.16). Catalysed by acetyl-CoA acyltransferase: SN31241_34970, SN31241_47470.
* 3-Oxo-OPC4-CoA <=> (+)-7-Isojasmonic acid CoA. (+)-7-Isojasmonic acid CoA + Acetyl-CoA <=> CoA + 3-Oxo-OPC4-CoA (R07899, EC 2.3.1.16). Catalysed by acetyl-CoA acyltransferase: SN31241_34970, SN31241_47470.
* 2-Oxoglutarate <=> L-Glutamate. L-Glutamate + NADP+ + H2O <=> 2-Oxoglutarate + Ammonia + NADPH + H+ (R00248, EC 1.4.1.13, 1.4.1.3, 1.4.1.4). Catalysed by glutamate dehydrogenase (NAD(P)+): SN31241_28790; glutamate dehydrogenase (NADP+): SN31241_23720; glutamate synthase (NADPH) large chain: SN31241_44530; glutamate synthase (NADPH) small chain: SN31241_44540.
* 5'-Methylthioadenosine <=> 5-Methylthio-D-ribose. 5'-Methylthioadenosine + H2O <=> Adenine + 5-Methylthio-D-ribose (R01401, EC 3.2.2.9). Catalysed by adenosylhomocysteine nucleosidase: SN31241_12010.
* 5'-Methylthioadenosine <=> S-Methyl-5-thio-D-ribose 1-phosphate. 5'-Methylthioadenosine + Orthophosphate <=> Adenine + S-Methyl-5-thio-D-ribose 1-phosphate (R01402, EC 2.4.2.28). Catalysed by purine-nucleoside/S-methyl-5'-thioadenosine phosphorylase / adenosine deaminase: SN31241_37740.
* 4-Methylthio-2-oxobutanoic acid <=> L-Methionine. 4-Methylthio-2-oxobutanoic acid + L-Glutamate <=> L-Methionine + 2-Oxoglutarate (R07396, EC 2.6.1.57). Catalysed by aromatic-amino-acid transaminase: SN31241_5660.
* trans-Anhydromevalonate 5-phosphate <=> Isopentenyl phosphate. trans-Anhydromevalonate 5-phosphate <=> Isopentenyl phosphate + CO2 (R12895, EC 4.1.1.126). Catalysed by flavin prenyltransferase: SN31241_34630, SN31241_40140.
* L-Lysine <=> D-Lysine (R00460, EC 5.1.1.10). Catalysed by amino-acid racemase: SN31241_41280.
* 2-Oxoadipate <=> (R)-2-Hydroxyglutarate. 2-Oxoadipate + Oxygen <=> (R)-2-Hydroxyglutarate + CO2 (R13011, EC 1.13.11.93). Catalysed by 2-oxoadipate dioxygenase/decarboxylase: SN31241_26980.
* (R)-2-Hydroxyglutarate <=> 2-Oxoglutarate (R13036, EC 1.1.-.-). Catalysed by (R)-2-hydroxyglutarate dehydrogenase: SN31241_24370.
* Hydroxypyruvate <=> D-Glycerate. D-Glycerate + NAD+ <=> Hydroxypyruvate + NADH + H+ (R01388, EC 1.1.1.81). Catalysed by glyoxylate/hydroxypyruvate/2-ketogluconate reductase: SN31241_2370; glyoxylate/hydroxypyruvate reductase: SN31241_22020.
* D-Glycerate <=> 2-Phospho-D-glycerate. D-Glycerate + ATP <=> 2-Phospho-D-glycerate + ADP (R08572, EC 2.7.1.165). Catalysed by glycerate 2-kinase: SN31241_15300, SN31241_35970, SN31241_40690, SN31241_43760.
* 2-Phosphoglycolate <=> Glycolate. 2-Phosphoglycolate + H2O <=> Glycolate + Orthophosphate (R01334, EC 3.1.3.18). Catalysed by phosphoglycolate phosphatase: SN31241_4050.
* Hydroxypyruvate <=> D-Glycerate. D-Glycerate + NADP+ <=> Hydroxypyruvate + NADPH + H+ (R01392, EC 1.1.1.79, 1.1.1.81). Catalysed by glyoxylate/hydroxypyruvate/2-ketogluconate reductase: SN31241_2370; glyoxylate/hydroxypyruvate reductase: SN31241_22020.
* Uridine <=> alpha-D-Ribose 1-phosphate. Uridine + Orthophosphate <=> Uracil + alpha-D-Ribose 1-phosphate (R01876, EC 2.4.2.2, 2.4.2.3). Catalysed by uridine phosphorylase: SN31241_47610; purine/pyrimidine-nucleoside phosphorylase: SN31241_13890.
* D-Ribulose 1-phosphate <=> Glycerone phosphate. D-Ribulose 1-phosphate <=> Glycerone phosphate + Glycolaldehyde (R12696, EC 4.1.2.17). Catalysed by L-fuculose-phosphate aldolase: SN31241_40840.
* D-Xylulose <=> D-Xylulose 5-phosphate. ATP + D-Xylulose <=> ADP + D-Xylulose 5-phosphate (R01639, EC 2.7.1.17). Catalysed by xylulokinase: SN31241_2230.
* 5-Carboxy-2-pentenoyl-CoA <=> (3S)-3-Hydroxyadipyl-CoA. 5-Carboxy-2-pentenoyl-CoA + H2O <=> (3S)-3-Hydroxyadipyl-CoA (R06942, EC 4.2.1.17). Catalysed by 3-hydroxyacyl-CoA dehydrogenase / enoyl-CoA hydratase / 3-hydroxybutyryl-CoA epimerase: SN31241_34960; 3-hydroxyacyl-CoA dehydrogenase / enoyl-CoA hydratase / 3-hydroxybutyryl-CoA epimerase / enoyl-CoA isomerase: SN31241_47460.
* (3S)-3-Hydroxyadipyl-CoA <=> 3-Oxoadipyl-CoA. (3S)-3-Hydroxyadipyl-CoA + NAD+ <=> 3-Oxoadipyl-CoA + NADH + H+ (R06941, EC 1.1.1.35). Catalysed by 3-hydroxyacyl-CoA dehydrogenase / enoyl-CoA hydratase / 3-hydroxybutyryl-CoA epimerase: SN31241_34960; 3-hydroxyacyl-CoA dehydrogenase / enoyl-CoA hydratase / 3-hydroxybutyryl-CoA epimerase / enoyl-CoA isomerase: SN31241_47460.
* 3-Oxoadipyl-CoA <=> Succinyl-CoA. Succinyl-CoA + Acetyl-CoA <=> CoA + 3-Oxoadipyl-CoA (R00829, EC 2.3.1.16). Catalysed by acetyl-CoA acyltransferase: SN31241_34970, SN31241_47470.
* Coproporphyrin III <=> Fe-coproporphyrin III. Fe-coproporphyrin III + 2 H+ <=> Coproporphyrin III + Fe2+ (R11329, EC 4.99.1.9). Catalysed by protoporphyrin/coproporphyrin ferrochelatase: SN31241_14930.
* L-Leucine <=> 4-Methyl-2-oxopentanoate. L-Leucine + 2-Oxoglutarate <=> 4-Methyl-2-oxopentanoate + L-Glutamate (R01090, EC 2.6.1.42). Catalysed by branched-chain amino acid aminotransferase: SN31241_48170.
* 3-Methylbutanoyl-CoA <=> 3-Methylcrotonyl-CoA. 3-Methylbutanoyl-CoA + FAD <=> 3-Methylcrotonyl-CoA + FADH2 (R04095, EC 1.3.8.7). Catalysed by acyl-CoA dehydrogenase: SN31241_19110.
* Oxaloacetate <=> L-Aspartate. L-Aspartate + 2-Oxoglutarate <=> Oxaloacetate + L-Glutamate (R00355, EC 2.6.1.1). Catalysed by aspartate aminotransferase: SN31241_20110.
* Pyruvate <=> L-Alanine. L-Alanine + 2-Oxoglutarate <=> Pyruvate + L-Glutamate (R00258, EC 2.6.1.2). Catalysed by alanine-synthesizing transaminase: SN31241_34360.
* N-Acetyl-L-citrulline <=> L-Citrulline. N-Acetyl-L-citrulline + H2O <=> Acetate + L-Citrulline (R09107, EC 3.5.1.16). Catalysed by acetylornithine deacetylase: SN31241_45660.
* Anthraniloyl-CoA <=> 2-Methylquinolin-4-ol. Anthraniloyl-CoA + 2 Malonyl-CoA <=> 2-Methylquinolin-4-ol + 3 CO2 + 3 CoA (R12049, EC 2.3.1.-). Catalysed by acyl carrier protein: SN31241_22640, SN31241_39730.
* Indoleglycerol phosphate <=> Indole. Indoleglycerol phosphate <=> Indole + D-Glyceraldehyde 3-phosphate (R02340, EC 4.2.1.20). Catalysed by tryptophan synthase alpha chain: SN31241_28100; tryptophan synthase beta chain: SN31241_28090.
* Acetate <=> Acetyl-CoA. ATP + Acetate + CoA <=> AMP + Diphosphate + Acetyl-CoA (R00235, EC 6.2.1.1). Catalysed by acetyl-CoA synthetase: SN31241_5940.
* CO2 <=> Formate. CO2 + Hydrogen <=> Formate (R12754, EC 1.17.98.5). Catalysed by formate dehydrogenase (hydrogenase) / hydrogen-dependent carbon dioxide reductase: SN31241_6030, SN31241_6040.
* 5,10-Methylenetetrahydrofolate <=> 5-Methyltetrahydrofolate. 5-Methyltetrahydrofolate + NAD+ <=> 5,10-Methylenetetrahydrofolate + NADH + H+ (R07168, EC 1.5.1.54). Catalysed by methylenetetrahydrofolate reductase (NADH): SN31241_45800.
* Thiamin monophosphate <=> Thiamine. Thiamin monophosphate + H2O <=> Thiamine + Orthophosphate (R02135, EC 3.1.3.100). Catalysed by ribosome biogenesis GTPase / thiamine phosphate phosphatase: SN31241_7380.
* Uracil <=> 5,6-Dihydrouracil. 5,6-Dihydrouracil + NAD+ <=> Uracil + NADH + H+ (R00977, EC 1.3.1.1). Catalysed by dihydropyrimidine dehydrogenase (NAD+) subunit PreT: SN31241_32980; dihydropyrimidine dehydrogenase (NAD+) subunit PreA: SN31241_32990.
* Thymine <=> (R)-5,6-Dihydrothymine. (R)-5,6-Dihydrothymine + NAD+ <=> Thymine + NADH + H+ (R11026, EC 1.3.1.1). Catalysed by dihydropyrimidine dehydrogenase (NAD+) subunit PreT: SN31241_32980; dihydropyrimidine dehydrogenase (NAD+) subunit PreA: SN31241_32990.
* 5-Hydroxyisourate <=> 5-Hydroxy-2-oxo-4-ureido-2,5-dihydro-1H-imidazole-5-carboxylate. 5-Hydroxyisourate + H2O <=> 5-Hydroxy-2-oxo-4-ureido-2,5-dihydro-1H-imidazole-5-carboxylate (R06601, EC 3.5.2.17). Catalysed by 5-hydroxyisourate hydrolase: SN31241_21640.
* (S)-Allantoin <=> Allantoate. (S)-Allantoin + H2O <=> Allantoate (R02425, EC 3.5.2.5). Catalysed by allantoinase: SN31241_15280.
* L-Threonine <=> 2-Oxobutanoate. L-Threonine <=> 2-Oxobutanoate + Ammonia (R00996, EC 4.3.1.19). Catalysed by threonine dehydratase: SN31241_43740, SN31241_48150.
* 7,8-Dihydroneopterin 3'-triphosphate <=> 6-Pyruvoyltetrahydropterin. 7,8-Dihydroneopterin 3'-triphosphate <=> 6-Pyruvoyltetrahydropterin + Triphosphate (R04286, EC 4.2.3.12). Catalysed by 6-pyruvoyltetrahydropterin/6-carboxytetrahydropterin synthase: SN31241_40490.
* N-Acetyl-D-mannosamine <=> N-Acetyl-D-mannosamine 6-phosphate. ATP + N-Acetyl-D-mannosamine <=> ADP + N-Acetyl-D-mannosamine 6-phosphate (R02705, EC 2.7.1.60). Catalysed by N-acylmannosamine kinase: SN31241_44600.
* Ammonia <=> L-Glutamine. ATP + L-Glutamate + Ammonia <=> ADP + Orthophosphate + L-Glutamine (R00253, EC 6.3.1.2). Catalysed by glutamine synthetase: SN31241_47270.
* (2R)-3-Sulfolactate <=> 3-Sulfopyruvate. (2R)-3-Sulfolactate + NAD+ <=> 3-Sulfopyruvate + NADH + H+ (R07136, EC 1.1.1.37). Catalysed by malate dehydrogenase: SN31241_44830.
* 4-Maleylacetoacetate <=> 4-Fumarylacetoacetate (R03181, EC 5.2.1.2). Catalysed by maleylacetoacetate isomerase: SN31241_32880.
* O-Phospho-L-homoserine <=> L-Threonine. O-Phospho-L-homoserine + H2O <=> L-Threonine + Orthophosphate (R01466, EC 4.2.3.1). Catalysed by threonine synthase: SN31241_9790.
* Reduced FMN <=> FMN. Reduced FMN + NAD+ <=> FMN + NADH + H+ (R05705, EC 1.5.1.36, 1.5.1.41). Catalysed by flavin reductase (NADH): SN31241_21650; NAD(P)H-flavin reductase: SN31241_47490.
* 1-Dephospho-KDO2-lipid A <=> 1-PEtN-KDO2-lipid A. Phosphatidylethanolamine + 1-Dephospho-KDO2-lipid A <=> Diacylglycerol + 1-PEtN-KDO2-lipid A (R12202, EC 2.7.8.43). Catalysed by lipid A ethanolaminephosphotransferase: SN31241_6120.
* 4'-Dephosphorylated 1-PEtN-KDO-lipid A <=> H. pylori KDO-lipid A. 4'-Dephosphorylated 1-PEtN-KDO-lipid A + H2O <=> H. pylori KDO-lipid A + (R)-3-(Tetradecanoyloxy)hexadecanoic acid (R12204, EC 3.1.1.-). Catalysed by lipid A 3-O-deacylase: SN31241_24030.
* L-Serine <=> Pyruvate. L-Serine <=> Pyruvate + Ammonia (R00220, EC 4.3.1.17, 4.3.1.19). Catalysed by L-serine dehydratase: SN31241_29120, SN31241_33080, SN31241_40810, SN31241_43700; threonine dehydratase: SN31241_43740, SN31241_48150.
* 8-Amino-7-(carboxyamino)nonanoate <=> Dethiobiotin. 8-Amino-7-(carboxyamino)nonanoate + ATP <=> Dethiobiotin + ADP + Orthophosphate (R12934, EC 6.3.3.3). Catalysed by dethiobiotin synthetase: SN31241_18460, SN31241_25600.
* Decaprenol phosphate + UDP-N-acetyl-D-glucosamine <=> GlcNAc-pyrophosphoryldecaprenol. UDP-N-acetyl-D-glucosamine + Decaprenol phosphate <=> UMP + GlcNAc-pyrophosphoryldecaprenol (R12075, EC 2.7.8.35). Catalysed by UDP-GlcNAc:undecaprenyl-phosphate/decaprenyl-phosphate GlcNAc-1-phosphate transferase: SN31241_48040.
* S-Adenosyl-L-methionine <=> S-Adenosyl-L-homocysteine. S-Adenosyl-L-methionine + DNA cytosine <=> S-Adenosyl-L-homocysteine + 5-Methylcytosine in DNA (R04858, EC 2.1.1.37). Catalysed by DNA (cytosine-5)-methyltransferase 1: SN31241_30900.
* 1D-myo-Inositol 3-phosphate <=> myo-Inositol. 1D-myo-Inositol 3-phosphate + H2O <=> myo-Inositol + Orthophosphate (R01187, EC 3.1.3.25). Catalysed by myo-inositol-1(or 4)-monophosphatase: SN31241_36550.
* gamma-L-Glutamylputrescine <=> gamma-Glutamyl-gamma-aminobutyraldehyde. gamma-L-Glutamylputrescine + H2O + Oxygen <=> gamma-Glutamyl-gamma-aminobutyraldehyde + Ammonia + Hydrogen peroxide (R07415, EC 1.4.3.-). Catalysed by gamma-glutamylputrescine oxidase: SN31241_42530.
* 6-Phospho-D-gluconate <=> 2-Dehydro-3-deoxy-6-phospho-D-gluconate. 6-Phospho-D-gluconate <=> 2-Dehydro-3-deoxy-6-phospho-D-gluconate + H2O (R02036, EC 4.2.1.12). Catalysed by phosphogluconate dehydratase: SN31241_29840.
* (S)-Malate <=> Pyruvate + CO2. (S)-Malate + NADP+ <=> Pyruvate + CO2 + NADPH + H+ (R00216, EC 1.1.1.40). Catalysed by malate dehydrogenase (oxaloacetate-decarboxylating)(NADP+): SN31241_35760.
* sn-Glycerol 3-phosphate <=> 1-Acyl-sn-glycerol 3-phosphate. sn-Glycerol 3-phosphate + Acyl-CoA <=> 1-Acyl-sn-glycerol 3-phosphate + CoA (R00851, EC 2.3.1.15). Catalysed by glycerol-3-phosphate O-acyltransferase: SN31241_5530.
* 1-Acyl-sn-glycerol 3-phosphate <=> Phosphatidate. Phosphatidate + CoA <=> 1-Acyl-sn-glycerol 3-phosphate + Acyl-CoA (R02241, EC 2.3.1.51). Catalysed by 1-acyl-sn-glycerol-3-phosphate acyltransferase: SN31241_43010.
* (S)-1-Pyrroline-5-carboxylate <=> L-Proline. L-Proline + NAD+ <=> (S)-1-Pyrroline-5-carboxylate + NADH + H+ (R01248, EC 1.5.1.2). Catalysed by pyrroline-5-carboxylate reductase: SN31241_13830.
* 1,6-Anhydro-N-acetyl-beta-muramate <=> N-Acetylmuramic acid 6-phosphate. ATP + 1,6-Anhydro-N-acetyl-beta-muramate + H2O <=> ADP + N-Acetylmuramic acid 6-phosphate (R12755, EC 2.7.1.170). Catalysed by anhydro-N-acetylmuramic acid kinase: SN31241_25130.
* Prephenate <=> L-Arogenate. Oxaloacetate + L-Arogenate <=> L-Aspartate + Prephenate (R01731, EC 2.6.1.57). Catalysed by aromatic-amino-acid transaminase: SN31241_5660.
* Pectin <=> Pectate. Pectin + n H2O <=> n Methanol + Pectate (R02362, EC 3.1.1.11). Catalysed by pectinesterase: SN31241_17850.
* L-Ornithine <=> D-Ornithine (R00672, EC 5.1.1.10, 5.1.1.12). Catalysed by ornithine racemase: SN31241_34650; amino-acid racemase: SN31241_41280.

This pathway is Metabolic pathways - Salmonella enterica subsp. enterica serovar Newport USMARC-S3124.1.
KEGG pathway senn01100
